One subsystem of S93_minglc_871_04-11-2021 (andreas-wagner-uzh/community-assembly-2022), a genome-scale metabolic model of an organism or community that the file does not name: 3 reactions.
The model file names no subsystems; reactions are grouped by the subsystem or pathway that their identifiers have in BiGG, VMH, KEGG or MetaCyc, so a group may be only a fragment of its pathway.

1. L-Tyrosine,NADPH:oxygen oxidoreductase (N-hydroxylating)
   NADPH + O2 + H+ + L-Tyrosine → H2O + NADP + N-Hydroxy-L-tyrosine  (cytosol)

2. L-tyrosine,NADPH:oxygen oxidoreductase (N-hydroxylating)
   NADPH + O2 + H+ + N-Hydroxy-L-tyrosine → H2O + NADP + N,N-Dihydroxy-L-tyrosine  (cytosol)

3. 4-hydroxyphenylacetaldehyde oxime, NADPH2:oxygen oxidoreductase
   NADPH + O2 + H+ + (Z)-4-Hydroxyphenylacetaldehyde-oxime → 2 H2O + NADP + (S)-4-Hydroxymandelonitrile  (cytosol)

Subsystem: Cyanoamino acid metabolism